Organism: Mus musculus
Category: Metabolic

Description:
A triglyceride (TG, triacylglycerol, TAG, or triacylglyceride) is an ester derived from glycerol and three fatty acids. Triglycerides are the main constituents of body fat in humans and other animals, as well as vegetable fat. They are also present in the blood to enable the bidirectional transference of adipose fat and blood glucose from the liver, and are a major component of human skin oils (Wikipedia). De novo biosynthesis of triglycerides is also known as the phosphatidic acid pathway, and it is mainly associated with the liver and adipose tissue. All membrane-localized enzymes are coloured dark green in the image. First, dihydroxyacetone phosphate (or glycerone phosphate) from glycolysis is used by the cytosolic enzyme glycerol-3-phosphate dehydrogenase [NAD(+)] to synthesize sn-glycerol 3-phosphate. Second, the mitochondrial outer membrane enzyme glycerol-3-phosphate acyltransferase esterifies an acyl-group to the sn-1 position of sn-glycerol 3-phosphate to form 1-acyl-sn-glycerol 3-phosphate (lysophosphatidic acid or LPA). The next three steps are localized to the endoplasmic reticulum membrane. The enzyme 1-acyl-sn-glycerol-3-phosphate acyltransferase converts LPA into phosphatidic acid (1,2-diacyl-sn-glycerol 3-phosphate) by esterifying an acyl-group to the sn-2 position of the glycerol backbone. Next, magnesium-dependent phosphatidate phosphatase catalyzes the conversion of phosphatidic acid into diacylglycerol. Last, the enzyme diacylglycerol O-acyltransferase synthesizes triacylglycerol from diacylglycerol and a fatty acyl-CoA.

Steps:
1. NADH + Dihydroxyacetone phosphate + Hydrogen Ion => NAD + Glycerol 3-phosphate; catalysed by Glycerol-3-phosphate dehydrogenase [NAD(+)], cytoplasmic (Gpd1)
2. Isoheneicosanoyl-CoA + Glycerol 3-phosphate => Coenzyme A + LPA(i-21:0/0:0); catalysed by Glycerol-3-phosphate acyltransferase 1, mitochondrial (Gpam)
3. Transport: LPA(i-21:0/0:0) [Mitochondrial Outer Membrane] => LPA(i-21:0/0:0) [Endoplasmic Reticulum Membrane]
4. Palmityl-CoA + LPA(i-21:0/0:0) => Coenzyme A + PA(i-21:0/16:0); catalysed by 1-acyl-sn-glycerol-3-phosphate acyltransferase beta (Agpat2)
5. Water + PA(i-21:0/16:0) => DG(i-21:0/16:0/0:0) + Phosphate; catalysed by Phosphatidate phosphatase LPIN1 (Lpin1)
6. Stearoyl-CoA + DG(i-21:0/16:0/0:0) => Coenzyme A + TG(i-21:0/16:0/18:0); catalysed by Diacylglycerol O-acyltransferase 1 (Dgat1)

Linked pathways:
Glycolysis via Dihydroxyacetone phosphate

Proteins:
Diacylglycerol O-acyltransferase 1 (Dgat1, Q9Z2A7); Glycerol-3-phosphate acyltransferase 1, mitochondrial (Gpam, Q61586); Phosphatidate phosphatase LPIN1 (Lpin1, Q91ZP3); 1-acyl-sn-glycerol-3-phosphate acyltransferase beta (Agpat2, Q8K3K7); Glycerol-3-phosphate dehydrogenase [NAD(+)], cytoplasmic (Gpd1, P13707)

Metabolites:
Coenzyme A; DG(i-21:0/16:0/0:0); Dihydroxyacetone phosphate; Glycerol 3-phosphate; Hydrogen Ion; Isoheneicosanoyl-CoA; LPA(i-21:0/0:0); NAD; NADH; PA(i-21:0/16:0); Palmityl-CoA; Phosphate; Stearoyl-CoA; TG(i-21:0/16:0/18:0); Water

Pathway: De Novo Triacylglycerol Biosynthesis TG(i-21:0/16:0/18:0) (SMP0104036, PW105076)